One subsystem of Gut microbiome atlas model msp_0468, a genome-scale metabolic model of Firmicutes bacterium CAG:41 / [Clostridium] sp. 2789STDY5834935 & sp. 2789STDY5608853 (metagenomic species pangenome msp_0468): 33 reactions.
The model file names no subsystems; reactions are grouped by the subsystem or pathway that their identifiers have in BiGG, VMH, KEGG or MetaCyc, so a group may be only a fragment of its pathway.

1. serine O-acetyltransferase, EC 2.3.1.30
   Acetyl-CoA + L-Serine → CoA + O-Acetyl-L-serine  (cytosol)

2. O3-Acetyl-L-serine acetate-lyase (adding hydrogen sulfide), EC 2.5.1.47, 2.5.1.65, 4.2.99.8
   H2S + O-Acetyl-L-serine → Acetate + H+ + L-Cysteine  (cytosol)

3. L-Cysteine L-homocysteine-lyase (deaminating), EC 4.1.99.1, 4.4.1.1, 4.4.1.8
   H2O + L-Cysteine → NH3 + Pyruvate + H2S  (cytosol)

4. L-Cystine Lysteine-lyase (deaminating), EC 4.4.1.1, 4.4.1.8
   H2O + L-Cystine ⇌ NH3 + Pyruvate + Thiocysteine  (cytosol)

5. O-Acetyl-L-homoserine acetate-lyase (adding methanethiol), EC 2.5.1.49, 4.2.99.8, 4.2.99.10
   H2S + O-Acetyl-L-homoserine → Acetate + H+ + Homocysteine  (cytosol)

6. S-Adenosyl-L-homocysteine hydrolase, EC 3.3.1.1
   Adenosine + Homocysteine → H2O + S-Adenosyl-homocysteine  (cytosol)

7. S-Adenosyl-L-homocysteine homocysteinylribohydrolase, EC 3.2.2.9
   H2O + S-Adenosyl-homocysteine ⇌ Adenine + S-Ribosylhomocysteine  (cytosol)

8. Methylthioadenosine methylthioribohydrolase, EC 3.2.2.16, 3.2.2.9
   H2O + 5-Methylthioadenosine ⇌ Adenine + 5-Methylthio-D-ribose  (cytosol)

9. 5'-Methylthioadenosine:orthophosphate, EC 2.4.2.28
   Phosphate + H+ + 5-Methylthioadenosine ⇌ Adenine + methylthioribose-1-phosphate  (cytosol)

10. 5-Methylthio-5-deoxy-D-ribose-1-phosphate ketol-isomerase, EC 5.3.1.23
   methylthioribose-1-phosphate ⇌ methylthioribulose-1-phosphate  (cytosol)

11. S-Methyl-5-thio-D-ribulose-1-phosphate hydro-lyase, EC 4.2.1.109
   methylthioribulose-1-phosphate → H2O + 2,3-diketo5-methylthio-1-phosphopentane  (cytosol)

12. 2,3-diketo-5-methylthiopentyl-1-phosphate enolase, EC 3.1.3.77
   2,3-diketo5-methylthio-1-phosphopentane ⇌ H+ + 2-Hydroxy-3-keto-5-methylthiopentenyl-1-phosphate  (cytosol)

13. 2-hydroxy-3-keto-5-methylthiopentenyl-1-phosphate phophatase, EC 3.1.3.77
   H2O + 2-Hydroxy-3-keto-5-methylthiopentenyl-1-phosphate → Phosphate + H+ + 1,2-dihydroxy-3-keto-5-methylthiopentene  (cytosol)

14. 1,2-dihydroxy-5-(methylthio)pent-1-en-3-one:oxygen oxidoreductase, EC 1.13.11.54
   O2 + 1,2-dihydroxy-3-keto-5-methylthiopentene → Formate + H+ + 4-methylthio 2-oxobutyrate  (cytosol)

15. 2-keto-4-methylthiobutyrate transamination, EC 2.6.1.5, 2.6.1.57
   L-Glutamate + 4-methylthio 2-oxobutyrate ⇌ 2-Oxoglutarate + L-Methionine  (cytosol)

16. L-Cysteine:2-oxoglutarate aminotransferase, EC 2.6.1.3, 2.6.1.1
   2-Oxoglutarate + L-Cysteine ⇌ L-Glutamate + Mercaptopyruvate  (cytosol)

17. L-Cysteate:2-oxoglutarate aminotransferase, EC 2.6.1.1
   2-Oxoglutarate + L-Cysteate ⇌ L-Glutamate + 3-Sulfopyruvate  (cytosol)

18. 3-Sulfino-L-alanine:2-oxoglutarate aminotransferase, EC 2.6.1.1
   L-Glutamate + 3-Sulfinopyruvate → 2-Oxoglutarate + 3-Sulfinoalanine  (cytosol)

19. 3-Mercaptolactate:NAD+ oxidoreductase, EC 1.1.1.27
   NADH + H+ + Mercaptopyruvate → NAD + 3-Mercaptolactate  (cytosol)

20. 3-Mercaptopyruvate:cyanide sulfurtransferase, EC 2.8.1.2
   Sulfite + Mercaptopyruvate → Pyruvate + H+ + H2S2O3  (cytosol)

21. O-Acetyl-L-homoserine acetate-lyase (adding methanethiol), EC 2.5.1.49
   H2S2O3 + O-Acetyl-L-homoserine + trdrd → Acetate + Sulfite + Homocysteine + trdox  (cytosol)

22. S-Adenosyl-L-methionine:L-homocysteine S-methyltransferase, EC 2.1.1.10
   S-Adenosyl-L-methionine + Homocysteine → S-Adenosyl-homocysteine + L-Methionine + H+  (cytosol)

23. ATP:L-methione S-adenosyltransferase, EC 2.5.1.6
   H2O + ATP + L-Methionine ⇌ Phosphate + PPi + S-Adenosyl-L-methionine  (cytosol)

24. S-Adenosyl-L-methionine carboxy-lyase, EC 4.1.1.50
   S-Adenosyl-L-methionine + H+ → CO2 + S-Adenosylmethioninamine  (cytosol)

25. S-Adenosylmethioninamine:putrescine 3-aminopropyltransferase, EC 2.5.1.16
   Putrescine + S-Adenosylmethioninamine → H+ + 5-Methylthioadenosine + Spermidine  (cytosol)

26. S-Adenosylmethioninamine:putrescine 3-aminopropyltransferase, EC 2.5.1.16, 2.5.1.22
   Spermidine + S-Adenosylmethioninamine → H+ + 5-Methylthioadenosine + Spermine  (cytosol)

27. S-Adenosyl-L-methionine:DNA (cytosine-5-)-methyltransferase, EC 2.1.1.37
   S-Adenosyl-L-methionine + DNA cytosine → S-Adenosyl-homocysteine + H+ + DNA 5-methylcytosine  (cytosol)

28. 5-Methyltetrahydrofolate:L-homocysteine S-methyltransferase, EC 2.1.1.13, 2.1.1.14
   5-Methyltetrahydrofolate + Homocysteine → L-Methionine + Tetrahydrofolate  (cytosol)

29. 5-Methyltetrahydropteroyltri-L-glutamate:L-homocysteine, EC 2.1.1.14
   5-Methyltetrahydropteroyltri-L-glutamate + Homocysteine → L-Methionine + Tetrahydropteroyltri-L-glutamate  (cytosol)

30. L-Serine hydro-lyase (deaminating), EC 4.3.1.17
   L-Serine ⇌ H2O + Dehydroalanine  (cytosol)

31. Acetyl-CoA:L-homoserine O-acetyltransferase, EC 2.3.1.31
   Acetyl-CoA + L-Homoserine → CoA + O-Acetyl-L-homoserine  (cytosol)

32. Succinyl-CoA:L-homoserine O-succinyltransferase, EC 2.3.1.46
   Succinyl-CoA + L-Homoserine → CoA + O-Succinyl-L-homoserine  (cytosol)

33. D-Cysteine sulfide-lyase (deaminating), EC 4.4.1.15
   H2O + D-Cysteine → NH3 + Pyruvate + H2S  (cytosol)

Subsystem: Cysteine and methionine metabolism